Cardiolipin Biosynthesis CL(18:2(9Z,11Z)/16:0/18:1(9Z)/16:1(9Z)) (PW299600)

Organism: Mus musculus
Category: Metabolic
Propagated by homology from PW218116

Description:
Cardiolipin (CL) is an important component of the inner mitochondrial membrane where it constitutes about 20% of the total lipid composition. It is essential for the optimal function of numerous enzymes that are involved in mitochondrial energy metabolism (Wikipedia). Cardiolipin biosynthesis occurs mainly in the mitochondria, but there also exists an alternative synthesis route for CDP-diacylglycerol that takes place in the endoplasmic reticulum. This second route may supplement this pathway. All membrane-localized enzymes are coloured dark green in the image. First, dihydroxyacetone phosphate (or glycerone phosphate) from glycolysis is used by the cytosolic enzyme glycerol-3-phosphate dehydrogenase [NAD(+)] to synthesize sn-glycerol 3-phosphate. Second, the mitochondrial outer membrane enzyme glycerol-3-phosphate acyltransferase esterifies an acyl-group to the sn-1 position of sn-glycerol 3-phosphate to form 1-acyl-sn-glycerol 3-phosphate (lysophosphatidic acid or LPA). Third, the enzyme 1-acyl-sn-glycerol-3-phosphate acyltransferase converts LPA into phosphatidic acid (PA or 1,2-diacyl-sn-glycerol 3-phosphate) by esterifying an acyl-group to the sn-2 position of the glycerol backbone. PA is then transferred to the inner mitochondrial membrane to continue cardiolipin synthesis. Fourth, magnesium-dependent phosphatidate cytidylyltransferase catalyzes the conversion of PA into CDP-diacylglycerol. Fifth, CDP-diacylglycerol--glycerol-3-phosphate 3-phosphatidyltransferase synthesizes phosphatidylglycerophosphate (PGP). Sixth, phosphatidylglycerophosphatase and protein-tyrosine phosphatase dephosphorylates PGP to form phosphatidylglycerol (PG). Last, cardiolipin synthase catalyzes the synthesis of cardiolipin by transferring a phosphatidyl group from a second CDP-diacylglycerol to PG. It requires a divalent metal cation cofactor.

Reactions among these elements:
1. Dihydroxyacetone phosphate + NADH => Glycerol 3-phosphate + NAD; catalyst: Glycerol-3-phosphate dehydrogenase [NAD(+)], cytoplasmic (Gpd1)

Proteins:
Glycerol-3-phosphate dehydrogenase [NAD(+)], cytoplasmic (Gpd1, P13707); Glycerol-3-phosphate dehydrogenase [NAD(+)], cytoplasmic (Gpd1, Q5DTS5); 1-Acyl-sn-glycerol-3-phosphate acyltransferase epsilon (Agpat5, Q9D1E8); 1-acyl-sn-glycerol-3-phosphate acyltransferase epsilon (Agpat5, Q8CGN6); Phosphatidate cytidylyltransferase 2 (Cds2, Q99L43); Phosphatidate cytidylyltransferase 2 (Cds2, Q6NSU1); CDP-diacylglycerol--glycerol-3-phosphate 3-phosphatidyltransferase, mitochondrial (Pgs1, Q8BHF7); CDP-diacylglycerol--glycerol-3-phosphate 3-phosphatidyltransferase, mitochondrial (Pgs1, Q8R4R7); Phosphatidylglycerophosphatase and protein-tyrosine phosphatase 1 (Ptpmt1, Q66GT5); Phosphatidylglycerophosphatase and protein-tyrosine phosphatase 1 (Ptpmt1, Q9D622); Glycerol-3-phosphate acyltransferase; Cardiolipin synthase

Genes in the diagram:
Gpam, Crls1

Metabolites:
(9Z,11Z)-Octadecadienoyl-CoA; CDP-DG(18:1(9Z)/16:1(9Z)); Coenzyme A; Cytidine monophosphate; Cytidine triphosphate; Dihydroxyacetone phosphate; Glycerol 3-phosphate; Hydrogen Ion; NAD; NADH; PG(16:0/16:0); Phosphate; Pyrophosphate; Water